# Amino sugar and nucleotide sugar metabolism - Brucella suis bv. 2 PT09172
KEGG pathway bsuv00520
Organism: Brucella suis bv. 2 PT09172 (Prokaryotes > Bacteria > Alphaproteobacteria > Brucella)
Derived from the reference map by orthology, which does not show that the pathway is active here.
Class: Metabolism > Glycan biosynthesis and metabolism

UDP-MurNAc biosynthesis, Fru-6P => UDP-MurNAc (module M00995, complete in this genome):
Step 1: D-Fructose 6-phosphate => D-Glucosamine 6-phosphate. L-Glutamine + D-Fructose 6-phosphate <=> L-Glutamate + D-Glucosamine 6-phosphate (R00768, EC 2.6.1.16). Catalysed by glutamine---fructose-6-phosphate transaminase (isomerizing): BSPT2_II0857, glmS (BSPT2_II0538).
Step 2: D-Glucosamine 6-phosphate <=> alpha-D-Glucosamine 1-phosphate. alpha-D-Glucosamine 1-phosphate <=> D-Glucosamine 6-phosphate (R02060, EC 5.4.2.10). Catalysed by phosphoglucosamine mutase: BSPT2_II1127.
Step 3: alpha-D-Glucosamine 1-phosphate => N-Acetyl-alpha-D-glucosamine 1-phosphate. Acetyl-CoA + alpha-D-Glucosamine 1-phosphate <=> CoA + N-Acetyl-alpha-D-glucosamine 1-phosphate (R05332, EC 2.3.1.157). Catalysed by bifunctional UDP-N-acetylglucosamine pyrophosphorylase / glucosamine-1-phosphate N-acetyltransferase: BSPT2_II0539.
Step 4: N-Acetyl-alpha-D-glucosamine 1-phosphate => UDP-N-acetyl-alpha-D-glucosamine. UTP + N-Acetyl-alpha-D-glucosamine 1-phosphate <=> Diphosphate + UDP-N-acetyl-alpha-D-glucosamine (R00416, EC 2.7.7.23). Catalysed by bifunctional UDP-N-acetylglucosamine pyrophosphorylase / glucosamine-1-phosphate N-acetyltransferase: BSPT2_II0539.
Step 5: UDP-N-acetyl-alpha-D-glucosamine => UDP-N-acetyl-3-(1-carboxyvinyl)-D-glucosamine. Phosphoenolpyruvate + UDP-N-acetyl-alpha-D-glucosamine <=> UDP-N-acetyl-3-(1-carboxyvinyl)-D-glucosamine + Orthophosphate (R00660, EC 2.5.1.7). Catalysed by UDP-N-acetylglucosamine 1-carboxyvinyltransferase: murA (BSPT2_I0278).
Step 6: UDP-N-acetyl-3-(1-carboxyvinyl)-D-glucosamine => UDP-N-acetylmuramate. UDP-N-acetylmuramate + NAD+ <=> UDP-N-acetyl-3-(1-carboxyvinyl)-D-glucosamine + NADH + H+ (R03191, EC 1.3.1.98). Catalysed by UDP-N-acetylmuramate dehydrogenase: murB (BSPT2_I1445). Alternatively: UDP-N-acetylmuramate + NADP+ <=> UDP-N-acetyl-3-(1-carboxyvinyl)-D-glucosamine + NADPH + H+ (R03192, EC 1.3.1.98). Catalysed by UDP-N-acetylmuramate dehydrogenase: murB.

UDP-Glc biosynthesis, Glc => UDP-Glc (module M00549, complete in this genome):
Step 1: alpha-D-Glucose => alpha-D-Glucose 6-phosphate. ATP + alpha-D-Glucose <=> ADP + alpha-D-Glucose 6-phosphate (R01786, EC 2.7.1.2). Catalysed by glucokinase: glk (BSPT2_II1002).
Step 2: alpha-D-Glucose 6-phosphate <=> D-Glucose 1-phosphate. D-Glucose 1-phosphate <=> alpha-D-Glucose 6-phosphate (R00959, EC 5.4.2.2). Catalysed by phosphoglucomutase: pgm (BSPT2_I0053).
Step 3: D-Glucose 1-phosphate <=> UDP-glucose. UTP + D-Glucose 1-phosphate <=> Diphosphate + UDP-glucose (R00289, EC 2.7.7.9). Catalysed by UTP--glucose-1-phosphate uridylyltransferase: BSPT2_II0039.

UDP-Xyl/L-Ara biosynthesis, UDP-Glc => UDP-Xyl => UDP-L-Ala (module M00997, complete in this genome):
Step 1: UDP-glucose => UDP-glucuronate. UDP-glucose + H2O + 2 NAD+ <=> UDP-glucuronate + 2 NADH + 2 H+ (R00286, EC 1.1.1.22). Catalysed by UDPglucose 6-dehydrogenase: BSPT2_II0498.
Step 2: UDP-glucuronate => UDP-D-xylose. UDP-glucuronate <=> UDP-D-xylose + CO2 (R01384, EC 4.1.1.35). Catalysed by UDP-glucuronate decarboxylase: BSPT2_II0494.
Step 3: UDP-D-xylose <=> UDP-L-arabinose. UDP-L-arabinose <=> UDP-D-xylose (R01473, EC 5.1.3.5). Catalysed by UDP-arabinose 4-epimerase: BSPT2_II0495.

GDP-D-Rha4N biosynthesis, Fru-6P => GDP-D-Rha4N (module M01006, complete in this genome):
Step 1: D-Fructose 6-phosphate <=> D-Mannose 6-phosphate. D-Mannose 6-phosphate <=> D-Fructose 6-phosphate (R00772, EC 5.3.1.8). Catalysed by mannose-1-phosphate guanylyltransferase / mannose-6-phosphate isomerase: BSPT2_II0305.
Step 2: D-Mannose 6-phosphate <=> D-Mannose 1-phosphate (R01818, EC 5.4.2.8). Catalysed by phosphomannomutase: manB (BSPT2_I1166), BSPT2_II0306.
Step 3: D-Mannose 1-phosphate <=> GDP-mannose. GTP + D-Mannose 1-phosphate <=> Diphosphate + GDP-mannose (R00885, EC 2.7.7.13). Catalysed by mannose-1-phosphate guanylyltransferase: BSPT2_I1165; mannose-1-phosphate guanylyltransferase / mannose-6-phosphate isomerase: BSPT2_II0305.
Step 4: GDP-mannose => GDP-4-dehydro-6-deoxy-D-mannose. GDP-mannose <=> GDP-4-dehydro-6-deoxy-D-mannose + H2O (R00888, EC 4.2.1.47). Catalysed by GDPmannose 4,6-dehydratase: BSPT2_I1180, gmd (BSPT2_II0376).
Step 5: GDP-4-dehydro-6-deoxy-D-mannose => GDP-4-amino-4,6-dideoxy-alpha-D-mannose. GDP-4-amino-4,6-dideoxy-alpha-D-mannose + 2-Oxoglutarate <=> GDP-4-dehydro-6-deoxy-D-mannose + L-Glutamate (R10460, EC 2.6.1.102). Catalysed by perosamine synthetase: rbmB (BSPT2_I1181).

UDP-MurNAc biosynthesis, anhMurNAc => UDP-MurNAc (module M00996, partly present):
Step 1: 1,6-Anhydro-N-acetyl-beta-muramate => N-Acetylmuramic acid 6-phosphate. ATP + 1,6-Anhydro-N-acetyl-beta-muramate + H2O <=> ADP + N-Acetylmuramic acid 6-phosphate (R12755, EC 2.7.1.170). Catalysed by anhydro-N-acetylmuramic acid kinase: anmK (BSPT2_I0773).
Step 2: N-Acetylmuramic acid 6-phosphate => N-Acetylmuramate. Reaction R11785. No gene is listed for this step.
Step 3: N-Acetylmuramate => N-Acetylmuramic acid alpha-1-phosphate. N-Acetylmuramate + ATP <=> N-Acetylmuramic acid alpha-1-phosphate + ADP (R11024, EC 2.7.1.221). Catalysed by N-acetylmuramate 1-kinase: BSPT2_I1901.
Step 4: N-Acetylmuramic acid alpha-1-phosphate => UDP-N-acetylmuramate. N-Acetylmuramic acid alpha-1-phosphate + UTP <=> UDP-N-acetylmuramate + Diphosphate (R11025, EC 2.7.7.99). Catalysed by N-acetyl-alpha-D-muramate 1-phosphate uridylyltransferase: BSPT2_I1902.

Further reactions:
  UDP-glucose <=> UDP-alpha-D-galactose (R00291, EC 5.1.3.2). Catalysed by UDP-glucose 4-epimerase: galE-1 (BSPT2_I0634).
  N-Acetyl-D-mannosamine => N-Acetyl-D-mannosamine 6-phosphate. ATP + N-Acetyl-D-mannosamine <=> ADP + N-Acetyl-D-mannosamine 6-phosphate (R02705, EC 2.7.1.60). Catalysed by N-acetylmannosamine-6-phosphate 2-epimerase / N-acetylmannosamine kinase: BSPT2_II0366.
  N-Acetyl-D-mannosamine 6-phosphate <=> N-Acetyl-D-glucosamine 6-phosphate. N-Acetyl-D-glucosamine 6-phosphate <=> N-Acetyl-D-mannosamine 6-phosphate (R02087, EC 5.1.3.9). Catalysed by N-acetylmannosamine-6-phosphate 2-epimerase / N-acetylmannosamine kinase: BSPT2_II0366.
  N-Acetyl-D-glucosamine 6-phosphate => D-Glucosamine 6-phosphate. N-Acetyl-D-glucosamine 6-phosphate + H2O <=> D-Glucosamine 6-phosphate + Acetate (R02059, EC 3.5.1.25). Catalysed by N-acetylglucosamine-6-phosphate deacetylase: nagA (BSPT2_II0856).
  N-Acetyl-D-glucosamine => N-Acetyl-alpha-D-glucosamine 1-phosphate. N-Acetyl-D-glucosamine + ATP <=> N-Acetyl-alpha-D-glucosamine 1-phosphate + ADP (R08968, EC 2.7.1.162, 2.7.1.-). Catalysed by N-acetylmuramate 1-kinase: BSPT2_I1901.
  D-Glucosamine => D-Glucosamine 6-phosphate. ATP + D-Glucosamine <=> ADP + D-Glucosamine 6-phosphate (R01961, EC 2.7.1.8). Catalysed by glucosamine kinase: BSPT2_II0472, BSPT2_II1303.
  Chitobiose => N-Acetyl-D-glucosamine. Chitobiose + H2O <=> 2 N-Acetyl-D-glucosamine (R00022, EC 3.2.1.52). Catalysed by beta-N-acetylhexosaminidase: nagZ (BSPT2_I0827).
  alpha-D-Glucose 6-phosphate <=> beta-D-Fructose 6-phosphate (R02740, EC 5.3.1.9). Catalysed by glucose-6-phosphate isomerase: BSPT2_I0304.
  alpha-D-Glucose 6-phosphate <=> D-Fructose 6-phosphate (R13199, EC 5.3.1.9). Catalysed by glucose-6-phosphate isomerase: BSPT2_I0304.
  D-Glucose 1-phosphate <=> CDP-glucose. CTP + D-Glucose 1-phosphate <=> Diphosphate + CDP-glucose (R00956, EC 2.7.7.33). Catalysed by glucose-1-phosphate cytidylyltransferase: BSPT2_II0398.
  D-Mannose => D-Mannose 6-phosphate. Protein N(pi)-phospho-L-histidine + D-Mannose <=> Protein histidine + D-Mannose 6-phosphate (R02630, EC 2.7.1.191). Catalysed by mannose PTS system EIIA component: BSPT2_I1895.
  GDP-L-fucose <=> GDP-4-dehydro-6-deoxy-D-mannose. GDP-L-fucose + NADP+ <=> GDP-4-dehydro-6-deoxy-D-mannose + NADPH + H+ (R05692, EC 1.1.1.271). Catalysed by GDP-L-fucose synthase: BSPT2_II0375.
  D-Fructose => D-Fructose 6-phosphate. ATP + D-Fructose <=> ADP + D-Fructose 6-phosphate (R00760, EC 2.7.1.4). Catalysed by fructokinase: frk (BSPT2_I0113).

Modules complete in this genome:
  UDP-Glc biosynthesis, Glc => UDP-Glc (M00549)
  UDP-GlcNAc biosynthesis, prokaryotes, Fru-6P => UDP-GlcNAc (M00909)
  UDP-MurNAc biosynthesis, Fru-6P => UDP-MurNAc (M00995)
  UDP-Xyl/L-Ara biosynthesis, UDP-Glc => UDP-Xyl => UDP-L-Ala (M00997)
  GDP-D-Rha4N biosynthesis, Fru-6P => GDP-D-Rha4N (M01006)
  GDP-Man biosynthesis, Fru-6P => GDP-Man (M01000)
